Cardiolipin Biosynthesis CL(8:0/8:0/a-13:0/14:0) (SMP0346195)

Organism: Mus musculus
Category: Metabolite Pathway / Metabolic

Description:
Cardiolipin (CL) is an important component of the inner mitochondrial membrane where it constitutes about 20% of the total lipid composition. It is essential for the optimal function of numerous enzymes that are involved in mitochondrial energy metabolism (Wikipedia). Cardiolipin biosynthesis occurs mainly in the mitochondria, but there also exists an alternative synthesis route for CDP-diacylglycerol that takes place in the endoplasmic reticulum. This second route may supplement this pathway. All membrane-localized enzymes are coloured dark green in the image. First, dihydroxyacetone phosphate (or glycerone phosphate) from glycolysis is used by the cytosolic enzyme glycerol-3-phosphate dehydrogenase [NAD(+)] to synthesize sn-glycerol 3-phosphate. Second, the mitochondrial outer membrane enzyme glycerol-3-phosphate acyltransferase esterifies an acyl-group to the sn-1 position of sn-glycerol 3-phosphate to form 1-acyl-sn-glycerol 3-phosphate (lysophosphatidic acid or LPA). Third, the enzyme 1-acyl-sn-glycerol-3-phosphate acyltransferase converts LPA into phosphatidic acid (PA or 1,2-diacyl-sn-glycerol 3-phosphate) by esterifying an acyl-group to the sn-2 position of the glycerol backbone. PA is then transferred to the inner mitochondrial membrane to continue cardiolipin synthesis. Fourth, magnesium-dependent phosphatidate cytidylyltransferase catalyzes the conversion of PA into CDP-diacylglycerol. Fifth, CDP-diacylglycerol--glycerol-3-phosphate 3-phosphatidyltransferase synthesizes phosphatidylglycerophosphate (PGP). Sixth, phosphatidylglycerophosphatase and protein-tyrosine phosphatase dephosphorylates PGP to form phosphatidylglycerol (PG). Last, cardiolipin synthase catalyzes the synthesis of cardiolipin by transferring a phosphatidyl group from a second CDP-diacylglycerol to PG. It requires a divalent metal cation cofactor.

References:
PMID 3027100, PMID 3755721, PMID 3015943, PMID 1721057, PMID 16682971, PMID 16141072